Cardiolipin Biosynthesis CL(a-13:0/i-24:0/i-18:0/a-15:0) (SMP0049017, PW049925)

Organism: Homo sapiens
Category: Disease

Description
Cardiolipin (CL) is an important component of the inner mitochondrial membrane where it constitutes about 20% of the total lipid composition. It is essential for the optimal function of numerous enzymes that are involved in mitochondrial energy metabolism. (Wikipedia) Cardiolipin biosynthesis occurs mainly in the mitochondria, but there also exists an alternative synthesis route for CDP-diacylglycerol that takes place in the endoplasmic reticulum. This second route may supplement this pathway. All membrane-localized enzymes are coloured dark green in the image. First, dihydroxyacetone phosphate (or glycerone phosphate) from glycolysis is used by the cytosolic enzyme glycerol-3-phosphate dehydrogenase [NAD(+)] to synthesize sn-glycerol 3-phosphate. Second, the mitochondrial outer membrane enzyme glycerol-3-phosphate acyltransferase esterifies an acyl-group to the sn-1 position of sn-glycerol 3-phosphate to form 1-acyl-sn-glycerol 3-phosphate (lysophosphatidic acid or LPA). Third, the enzyme 1-acyl-sn-glycerol-3-phosphate acyltransferase converts LPA into phosphatidic acid (PA or 1,2-diacyl-sn-glycerol 3-phosphate) by esterifying an acyl-group to the sn-2 position of the glycerol backbone. PA is then transferred to the inner mitochondrial membrane to continue cardiolipin synthesis. Fourth, magnesium-dependent phosphatidate cytidylyltransferase catalyzes the conversion of PA into CDP-diacylglycerol. Fifth, CDP-diacylglycerol--glycerol-3-phosphate 3-phosphatidyltransferase synthesizes phosphatidylglycerophosphate (PGP). Sixth, phosphatidylglycerophosphatase and protein-tyrosine phosphatase dephosphorylates PGP to form phosphatidylglycerol (PG). Last, cardiolipin synthase catalyzes the synthesis of cardiolipin by transferring a phosphatidyl group from a second CDP-diacylglycerol to PG. It requires a divalent metal cation cofactor. Newly synthesized cardiolipins undergo remodeling, a process carried out by the enzyme tafazzin. A mutated tafazzin gene disrupts this post-synthetic remodeling and causes Barth syndrome (BTHS), an X-linked human disease (PMID: 16973164). BTHS patients seem to lack acyl specificity and consequently, many potential cardiolipin species can exist (PMID: 16226238).

Proteins
Phosphatidate cytidylyltransferase 2 (CDS2, O95674); Cardiolipin synthase (CRLS1, Q9UJA2); CDP-diacylglycerol--glycerol-3-phosphate 3-phosphatidyltransferase, mitochondrial (PGS1, Q32NB8); Glycerol-3-phosphate acyltransferase 1, mitochondrial (GPAM, Q9HCL2); Glycerol-3-phosphate dehydrogenase [NAD(+)], cytoplasmic (GPD1, P21695); Phosphatidylglycerophosphatase and protein-tyrosine phosphatase 1 (PTPMT1, Q8WUK0); 1-acyl-sn-glycerol-3-phosphate acyltransferase epsilon (AGPAT5, Q9NUQ2)

Metabolites
Anteisotridecanoyl-CoA; CDP-DG(a-13:0/i-24:0); CDP-DG(i-18:0/a-15:0); CL(a-13:0/i-24:0/i-18:0/a-15:0); Coenzyme A; Cytidine monophosphate; Cytidine triphosphate; Dihydroxyacetone phosphate; Glycerol 3-phosphate; Hydrogen Ion; Isotetracosanoyl-CoA; LPA(a-13:0/0:0); NAD; NADH; PA(a-13:0/i-24:0); PG(a-13:0/i-24:0); PGP(a-13:0/i-24:0); Phosphate; Pyrophosphate; Water

Reactions
1. NADH + Dihydroxyacetone phosphate + Hydrogen Ion => NAD + Glycerol 3-phosphate; catalysed by Glycerol-3-phosphate dehydrogenase [NAD(+)], cytoplasmic (GPD1)
2. Anteisotridecanoyl-CoA + Glycerol 3-phosphate => Coenzyme A + LPA(a-13:0/0:0); catalysed by Glycerol-3-phosphate acyltransferase 1, mitochondrial (GPAM)
3. Isotetracosanoyl-CoA + LPA(a-13:0/0:0) => Coenzyme A + PA(a-13:0/i-24:0); catalysed by 1-acyl-sn-glycerol-3-phosphate acyltransferase epsilon (AGPAT5)
4. PA(a-13:0/i-24:0) + Cytidine triphosphate => CDP-DG(a-13:0/i-24:0) + Pyrophosphate; catalysed by Phosphatidate cytidylyltransferase 2 (CDS2); EC 2.7.7.41
5. CDP-DG(a-13:0/i-24:0) + Glycerol 3-phosphate => Cytidine monophosphate + PGP(a-13:0/i-24:0); catalysed by CDP-diacylglycerol--glycerol-3-phosphate 3-phosphatidyltransferase, mitochondrial (PGS1); EC 2.7.8.5
6. Water + PGP(a-13:0/i-24:0) => PG(a-13:0/i-24:0) + Phosphate; catalysed by Phosphatidylglycerophosphatase and protein-tyrosine phosphatase 1 (PTPMT1)
7. CDP-DG(i-18:0/a-15:0) + PG(a-13:0/i-24:0) => Cytidine monophosphate + CL(a-13:0/i-24:0/i-18:0/a-15:0); catalysed by Cardiolipin synthase (CRLS1)

Linked pathways
Glycolysis via Dihydroxyacetone phosphate

References
PMID 16678169, PMID 21173190, PMID 22409430, PMID 18238778, PMID 16460752, PMID 24549054, PMID 7772607, PMID 14702039, PMID 17974005